Published model iCA1273: Lipopolysaccharide Biosynthesis / Recycling
Organism: an organism that the file does not name
47 reactions and 42 genes.
The model file names no subsystems; reactions are grouped by the subsystem or pathway that their identifiers have in BiGG, VMH, KEGG or MetaCyc, so a group may be only a fragment of its pathway.

1. ADP D glycero D manno heptose epimerase (AGMHE), EC 5.1.3.20
   ADP D glycero D manno heptose → ADP L glycero D manno heptose  (cytosol)
   Genes: ECW_m3897

2. enterobacterial common antigen transferase flippase cytoplasm to periplasm (ECAtpp)
   Undecaprenyl diphospho N acetylglucosamine N acetylmannosaminuronate N acetamido 4 6 dideoxy D galactose [cytosol] → Undecaprenyl diphospho N acetylglucosamine N acetylmannosaminuronate N acetamido 4 6 dideoxy D galactose [periplasm]
   Genes: ECW_m4090

3. enterobacterial common antigen polymerase periplasm (ECAP1pp)
   2 Undecaprenyl diphospho N acetylglucosamine N acetylmannosaminuronate N acetamido 4 6 dideoxy D galactose → enterobacterial common antigen x2 undecaprenyl diphosphate + H+ + Undecaprenyl diphosphate  (periplasm)
   Genes: ECW_m4092 and ECW_m4083

4. enterobacterial common antigen polymerase periplasm (ECAP2pp)
   enterobacterial common antigen x2 undecaprenyl diphosphate + Undecaprenyl diphospho N acetylglucosamine N acetylmannosaminuronate N acetamido 4 6 dideoxy D galactose → enterobacterial common antigen x3 undecaprenyl diphosphate + H+ + Undecaprenyl diphosphate  (periplasm)
   Genes: ECW_m4092 and ECW_m4083

5. enterobacterial common antigen polymerase periplasm (ECAP3pp)
   enterobacterial common antigen x3 undecaprenyl diphosphate + Undecaprenyl diphospho N acetylglucosamine N acetylmannosaminuronate N acetamido 4 6 dideoxy D galactose → enterobacterial common antigen x4 undecaprenyl diphosphate + H+ + Undecaprenyl diphosphate  (periplasm)
   Genes: ECW_m4092 and ECW_m4083

6. enterobacterial common antigen x4 O antigen ligase periplasm (ECA4OALpp)
   core oligosaccharide lipid A with abundances + enterobacterial common antigen x4 undecaprenyl diphosphate → enterobacterial common antigen x4 core oligosaccharide lipid A + H+ + Undecaprenyl diphosphate  (periplasm)

7. 3 deoxy D manno octulosonic acid 8 phosphate synthase (KDOPS), EC 2.5.1.55
   D Arabinose 5 phosphate + H2O + Phosphoenolpyruvate → 3 Deoxy D manno octulosonate 8 phosphate + Phosphate  (cytosol)
   Genes: ECW_m1301

8. 3 deoxy manno octulosonate 8 phosphatase (KDOPP), EC 3.1.3.45
   H2O + 3 Deoxy D manno octulosonate 8 phosphate → 3 Deoxy D manno 2 octulosonate + Phosphate  (cytosol)
   Genes: ECW_m3470

9. 3 deoxy manno octulosonate cytidylyltransferase (KDOCT2), EC 2.7.7.38
   CTP + 3 Deoxy D manno 2 octulosonate → CMP 3 deoxy D manno octulosonate + Diphosphate  (cytosol)
   Genes: ECW_m1028

10. 3 deoxy D manno octulosonic acid transferase (MOAT), EC 2.4.99.12
   CMP 3 deoxy D manno octulosonate + 2 3 2'3' Tetrakis beta hydroxymyristoyl D glucosaminyl 1 6 beta D glucosamine 1 4' bisphosphate → CMP + H+ + KDO lipid IV A  (cytosol)
   Genes: ECW_m3909

11. 3 deoxy D manno octulosonic acid transferase (MOAT2), EC 2.4.99.13
   CMP 3 deoxy D manno octulosonate + KDO lipid IV A → CMP + H+ + KDO 2 lipid IV A  (cytosol)
   Genes: ECW_m3909

12. Endotoxin Synthesis lauroyl transferase (EDTXS1), EC 2.3.1.241
   Dodecanoyl ACP n C12 0ACP + KDO 2 lipid IV A → acyl carrier protein + KDO 2 lipid IV A with laurate  (cytosol)
   Genes: ECW_m1161

13. UDP N acetylglucosamine acyltransferase (UAGAAT), EC 2.3.1.129
   R 3 Hydroxytetradecanoyl [acyl carrier protein] + UDP N acetyl D glucosamine ⇌ acyl carrier protein + UDP 3 O 3 hydroxytetradecanoyl N acetylglucosamine  (cytosol)
   Genes: ECW_m1202 and ECW_m0177

14. UDP 3 O acetylglucosamine deacetylase (UHGADA), EC 3.5.1.108
   H2O + UDP 3 O 3 hydroxytetradecanoyl N acetylglucosamine → Acetate + UDP 3 O 3 hydroxytetradecanoyl D glucosamine  (cytosol)
   Genes: ECW_m0095

15. UDP 3 O 3 hydroxymyristoyl glucosamine acyltransferase (U23GAAT), EC 2.3.1.191
   R 3 Hydroxytetradecanoyl [acyl carrier protein] + UDP 3 O 3 hydroxytetradecanoyl D glucosamine → acyl carrier protein + H+ + UDP 2 3 bis 3 hydroxytetradecanoyl glucosamine  (cytosol)
   Genes: ECW_m0175

16. Lipid A disaccaride synthase (LPADSS), EC 2.4.1.182
   2 3 Bis 3 hydroxytetradecanoyl beta D glucosaminyl 1 phosphate + UDP 2 3 bis 3 hydroxytetradecanoyl glucosamine → H+ + Lipid A Disaccharide + UDP  (cytosol)
   Genes: ECW_m0178

17. Tetraacyldisaccharide 4 kinase (TDSK), EC 2.7.1.130
   ATP + Lipid A Disaccharide → ADP + H+ + 2 3 2'3' Tetrakis beta hydroxymyristoyl D glucosaminyl 1 6 beta D glucosamine 1 4' bisphosphate  (cytosol)
   Genes: ECW_m1025

18. UDP sugar hydrolase (USHD), EC 3.6.1.54
   H2O + UDP 2 3 bis 3 hydroxytetradecanoyl glucosamine → 2 H+ + 2 3 Bis 3 hydroxytetradecanoyl beta D glucosaminyl 1 phosphate + UMP  (cytosol)
   Genes: ECW_m0595 and ECW_m4270

19. Endotoxin Synthesis palmitoleoyl ACP (EDTXS3)
   cis hexadec 9 enoyl [acyl carrier protein] n C16 1 + KDO 2 lipid IV A → acyl carrier protein + KDO 2 lipid IV A with palmitoleoyl  (cytosol)
   Genes: ECW_m2611

20. Endotoxin Synthesis myristoyl transferase (EDTXS4)
   KDO 2 lipid IV A with palmitoleoyl + Myristoyl ACP n C14 0ACP → acyl carrier protein + cold adapted KDO 2 lipid A  (cytosol)
   Genes: ECW_m2030

21. lipid cold A transport via ABC system periplasm (LIPACabcpp)
   ATP [cytosol] + H2O [cytosol] + cold adapted KDO 2 lipid A [cytosol] → ADP [cytosol] + H+ [cytosol] + cold adapted KDO 2 lipid A [periplasm] + Phosphate [cytosol]
   Genes: ECW_m1024

22. core oligosaccharide lipid Ahexadecanoate transferase n C160 extracellular membrane (LIPAHT2ex)
   core oligosaccharide lipid A with abundances + H+ + Hexadecanoate n C16 0 → H2O + hepta acylated core oligosaccharide lipid A E. coli  (extra_organism)
   Genes: ECW_m0677

23. Lipid Ahexadecanoate transferase n C160 extracellular membrane (LIPAHTex)
   H+ + Hexadecanoate n C16 0 + KDO 2 lipid A → H2O + hepta acylated KDO 2 lipid A  (extra_organism)
   Genes: ECW_m0677

24. phosphoethanolamine transferase c C161 (PETNT161pp)
   KDO 2 lipid A + phosphatidylethanolamine dihexadec 9enoyl n C16 1 → 1 2 Diacyl sn glycerol dihexadec 9 enoyl n C16 1 + phosphoethanolamine KDO 2 lipid A  (periplasm)
   Genes: ECW_m3813

25. phosphoethanolamine transferase c C161 (PETNT181pp)
   KDO 2 lipid A + phosphatidylethanolamine dioctadec 11 enoyl n C18 1 → 1 2 Diacyl sn glycerol dioctadec 11 enoyl n C18 1 + phosphoethanolamine KDO 2 lipid A  (periplasm)
   Genes: ECW_m3813

26. sedoheptulose 7 phosphate isomerase (S7PI), EC 5.3.1.28
   Sedoheptulose 7 phosphate → D Glycero D manno heptose 7 phosphate  (cytosol)
   Genes: ECW_m0242

27. D glycero D manno heptose 7 phosphate kinase (GMHEPK)
   ATP + D Glycero D manno heptose 7 phosphate → ADP + D Glycero D manno heptose 1 7 bisphosphate + H+  (cytosol)
   Genes: ECW_m3319

28. D glycero D manno heptose 1 7 bisphosphate phosphatase (GMHEPPA)
   D Glycero D manno heptose 1 7 bisphosphate + H2O → D Glycero D manno heptose 1 phosphate + Phosphate  (cytosol)
   Genes: ECW_m0197

29. D glycero D manno hepose 1 phosphate adenyltransferase (GMHEPAT), EC 2.7.7.70
   ATP + D Glycero D manno heptose 1 phosphate + H+ → ADP D glycero D manno heptose + Diphosphate  (cytosol)
   Genes: ECW_m3319

30. UDP glucuronate C 4 decarboxylase (UDPGDC), EC 1.1.1.305
   NAD+ + UDP D glucuronate → CO2 + Nicotinamide adenine dinucleotide reduced + UDP 4 keto pyranose  (cytosol)
   Genes: ECW_m2446

31. UDP 4 ketopentoseUDP 4 amino 4 deoxy L arabinose aminotransferase (UDPKAAT), EC 2.6.1.87
   L Glutamate + UDP 4 keto pyranose ⇌ 2 Oxoglutarate + uridine 5'' diphospho {beta} 4 deoxy 4 amino L arabinose  (cytosol)
   Genes: ECW_m2444

32. UDP L Ara4N formyltransferase (ULA4NFT), EC 2.1.2.13
   10 Formyltetrahydrofolate + uridine 5'' diphospho {beta} 4 deoxy 4 amino L arabinose → H+ + 5 6 7 8 Tetrahydrofolate + uridine 5'' diphospho {beta} 4 deoxy 4 formamido L arabinose  (cytosol)
   Genes: ECW_m2446

33. undecaprenyl phosphate L Ara4FN transferase (UPLA4FNT)
   Undecaprenyl phosphate + uridine 5'' diphospho {beta} 4 deoxy 4 formamido L arabinose → undecaprenyl phosphate 4 amino 4 formyl L arabinose + UDP  (cytosol)
   Genes: ECW_m2445

34. undecaprenyl phosphate L Ara4FN formylase (UPLA4FNF)
   H2O + undecaprenyl phosphate 4 amino 4 formyl L arabinose → Formate + undecaprenyl phosphate 4 amino 4 deoxy L arabinose  (cytosol)
   Genes: ECW_m2447

35. transport cytoplasm to periplasm (ULA4Ntppi)
   undecaprenyl phosphate 4 amino 4 deoxy L arabinose [cytosol] → undecaprenyl phosphate 4 amino 4 deoxy L arabinose [periplasm]
   Genes: ECW_m2449 and ECW_m2450

36. 4 amino 4 deoxy L arabinotransferase LPS lipid A modification periplasmic face of membrane (LA4NTpp)
   core oligosaccharide lipid A with abundances + undecaprenyl phosphate 4 amino 4 deoxy L arabinose → 4 Amino 4 deoxy L arabinose modified core oligosaccharide lipid A + Undecaprenyl phosphate  (periplasm)
   Genes: ECW_m2448

37. undecaprenyl phosphate transport cytoplasm to periplasm (UDCPPtppi)
   Undecaprenyl phosphate [periplasm] → Undecaprenyl phosphate [cytosol]

38. LPS heptose kinase II LPS core synthesis (HEPKA2)
   ATP + heptosyl phospho heptosyl heptosyl kdo2 lipidA → ADP + H+ + R1 inner core oligosaccharide lipid A E coli  (cytosol)
   Genes: ECW_m3903

39. glucosyltransferase I LPS R1 core synthesis (GLCR1TRA1)
   R1 glucosyl inner core oligosaccharide lipid A + UDPglucose → R1 glucosyl glucosyl inner core oligosaccharide lipid A + H+ + UDP  (cytosol)
   Genes: ECW_m3901

40. galactosyltransferase I LPS R1 core synthesis (GALR1TRA1)
   R1 glucosyl glucosyl glucosyl inner core oligosaccharide lipid A + UDPgalactose → R1 galactosyl glucosyl glucosyl glucosyl inner core oligosaccharide lipid A + H+ + UDP  (cytosol)
   Genes: ECW_m3904

41. galactosyltransferase II LPS R1 core synthesis (GALR1TRA2)
   R1 galactosyl glucosyl glucosyl glucosyl inner core oligosaccharide lipid A + UDPgalactose → core oligosaccharide lipid A + H+ + UDP  (cytosol)
   Genes: ECW_m3902

42. LPS heptose kinase II LPS core synthesis (HEPKB2)
   ATP + heptosyl phospho heptosyl heptosyl kdo2 lipidA with laurate → ADP + H+ + R1 inner core oligosaccharide lipid A E coli with laurate  (cytosol)
   Genes: ECW_m3903

43. glucosyltransferase I LPS R1 core synthesis (GLCR1TRB1)
   R1 glucosyl inner core oligosaccharide lipid A with laurate + UDPglucose → R1 glucosyl glucosyl inner core oligosaccharide lipid A with laurate + H+ + UDP  (cytosol)
   Genes: ECW_m3901

44. galactosyltransferase I LPS R1 core synthesis (GALR1TRB1)
   R1 glucosyl glucosyl glucosyl inner core oligosaccharide lipid A with laurate + UDPgalactose → R1 galactosyl glucosyl glucosyl glucosyl inner core oligosaccharide lipid A with laurate + H+ + UDP  (cytosol)
   Genes: ECW_m3904

45. galactosyltransferase II LPS R1 core synthesis (GALR1TRB2)
   R1 galactosyl glucosyl glucosyl glucosyl inner core oligosaccharide lipid A with laurate + UDPgalactose → core oligosaccharide lipid A with laurate + H+ + UDP  (cytosol)
   Genes: ECW_m3902

46. phosphoethanolamine lipid IVa transport via vector periplasm to extracellular (ENLIPIDAt1ex)
   periplasmic lipid A binding protein + 1' Phosphoethanolamin lipidIVa → 1' Phosphoethanolamin lipidIVa  (periplasm)
   Genes: (ECW_m3473 and ECW_m4621 and ECW_m4622) or (ECW_m3473 and ECW_m4621 and ECW_m4622 and ECW_m3471)

47. phosphoethanolamine lipid IVa transport via vector periplasm to extracellular (ENLIPIDAt2ex)
   1' Phosphoethanolamin lipidIVa [periplasm] → periplasmic lipid A binding protein [periplasm] + 1' Phosphoethanolamin lipidIVa [extra_organism]
   Genes: ECW_m0054 and ECW_m0695

Genes: ECW_m3897, ECW_m4092, ECW_m4083, ECW_m4090, ECW_m1161, ECW_m2611, ECW_m2030, ECW_m3319, ECW_m0197, ECW_m1028, ECW_m3470, ECW_m1301, ECW_m2448, ECW_m1024, ECW_m0677, ECW_m0178, ECW_m3909, ECW_m3813, ECW_m0242, ECW_m1025, ECW_m0175, ECW_m1202, ECW_m0177, ECW_m2446, ECW_m2444, ECW_m0095, ECW_m2445, ECW_m3473, ECW_m4621, ECW_m4622, ECW_m3471, ECW_m0054, ECW_m0695, ECW_m2447, ECW_m2449, ECW_m2450, ECW_m0595, ECW_m4270, ECW_m3903, ECW_m3901, ECW_m3904, ECW_m3902